One subsystem of SRR9206200.asm1 (Gibbons-Lab/2021_microbiome_course_data), a genome-scale metabolic model of an organism or community that the file does not name: 7 reactions and 9 genes.
The model file names no subsystems; reactions are grouped by the subsystem or pathway that their identifiers have in BiGG, VMH, KEGG or MetaCyc, so a group may be only a fragment of its pathway.

- Choline + Nicotinamide adenine dinucleotide phosphate => Betaine aldehyde + H+ + Nicotinamide adenine dinucleotide phosphate - reduced in the cytosol. CHOLD3, encoded by k141_14_27 or k141_55_139.
- Betaine aldehyde + H2O + Nicotinamide adenine dinucleotide => Glycine betaine + 2 H+ + Nicotinamide adenine dinucleotide - reduced in the cytosol. Betaine-aldehyde dehydrogenase (EC 1.2.1.8), no gene assigned. Rhea 15305, 15306; KEGG R02565; MetaNetX MNXR96237.
- Glycine + H+ + Lipoylprotein S2X => S Aminomethyldihydrolipoylprotein CH6NS2X + CO2 in the cytosol. Glycine-cleavage complex (EC 1.4.4.2), encoded by k141_24_125 or (k141_24_125 and k141_24_64) or (k141_24_125 and k141_55_18) or (k141_24_125 and k141_24_64 and k141_66_172). KEGG R03425; MetaNetX MNXR100067.
- 2-Oxobutanoate + Coenzyme A + Nicotinamide adenine dinucleotide => CO2 + Nicotinamide adenine dinucleotide - reduced + Propanoyl-CoA in the cytosol. 2-Oxobutanoate dehydrogenase, cytosolic, encoded by k141_32_46 or k141_66_172. Rhea 33223, 33224; MetaNetX MNXR102133.
- L-Serine => 2-aminoprop-2-enoate + H2O + H+ in the cytosol. SERDA, encoded by k141_55_67.
- 2-aminoprop-2-enoate + H2O + H+ => Ammonium + Pyruvate in the cytosol. APDH, no gene assigned.
- L-Serine <=> D-Serine in the cytosol. Serine racemase (EC 5.1.1.10, 5.1.1.18), encoded by k141_71_40. Rhea 10980, 10981; KEGG R00589; MetaNetX MNXR104348.

Subsystem: Glycine, serine and threonine metabolism